One subsystem of AGORA2 Bifidobacterium breve MCC 1094, a genome-scale metabolic model of Bifidobacterium breve MCC 1094, version 2.01: 8 reactions and 6 genes.

1. Erythrose 4-phosphate dehydrogenase, EC 1.2.1.72
   D-Erythrose 4-phosphate + H2O + NAD+ <=> 4-Phospho-D-erythronate + 2 H+ + NADH  (cytosol)
   Genes: BBM1094_RS06125

2. Pyridoxine biosynthesis glutamine amidotransferase, EC 2.4.2.-
   Glyceraldehyde 3-phosphate + L-glutamine + D-ribulose 5-phosphate(2-) => L-glutamate + 3 H2O + H+ + phosphate + Pyridoxal 5-phosphate  (cytosol)
   Genes: BBM1094_RS00105 or BBM1094_RS00100

3. O-Phospho-4-hydroxy-L-threonine:2-oxoglutarate aminotransferase, EC 2.6.1.52
   L-glutamate + 2-Oxo-3-hydroxy-4-phosphobutanoate <=> 2-Oxoglutarate + O-Phospho-4-hydroxy-L-threonine  (cytosol)
   Genes: BBM1094_RS06810

4. 4-Hydroxy-L-threonine synthase, EC 4.2.3.1
   H2O + O-Phospho-4-hydroxy-L-threonine => 4-Hydroxy-L-threonine + phosphate  (cytosol)
   Genes: BBM1094_RS03505

5. Pyridoxamine Kinase, EC 2.7.1.35
   ATP + Pyridoxamine => ADP + H+ + Pyridoxamine 5-phosphate  (cytosol)
   Genes: BBM1094_RS02995

6. Pyridoxine Kinase, EC 2.7.1.35
   ATP + Pyridoxine => ADP + H+ + Pyridoxine 5-phosphate  (cytosol)
   Genes: BBM1094_RS02995

7. r0389i
   O2 + Pyridoxine => Hydrogen peroxide + Pyridoxal  (cytosol)

8. Pyridoxal Kinase, EC 2.7.1.35
   ATP + Pyridoxal => ADP + H+ + Pyridoxal 5-phosphate  (cytosol)
   Genes: BBM1094_RS02995

Subsystem: Vitamin B6 metabolism